# 2-Oxocarboxylic acid metabolism - Corynebacterium lujinxingii
KEGG pathway cluj01210
Organism: Corynebacterium lujinxingii (Prokaryotes > Bacteria > Actinomycetota > Corynebacterium)
Genes are placed on KEGG's reference pathway by orthology. The organism may not use every step.
Class: Pathway map

2-Oxocarboxylic acids, also called 2-oxo acids and alpha-keto acids, are the most elementary set of metabolites that includes pyruvate (2-oxopropanoate), 2-oxobutanoate, oxaloacetate (2-oxosuccinate) and 2-oxoglutarate. This diagram illustrates the architecture of chain extension and modification reaction modules for 2-oxocarboxylic acids. The chain extension module RM001 is a tricarboxylic pathway where acetyl-CoA derived carbon is used to extend the chain length by one. The chain modification modules RM002 (including RM032) and RM033, together with a reductive amination step (RC00006 or RC00036), generate basic and branched-chain amino acids, respectively. The modification module RM030 is used in the biosynthesis of glucosinolates, a class of plant secondary metabolites, for conversion to oxime followed by addition of thio-glucose moiety. Furthermore, the chain extension from 2-oxoadipate to 2-oxosuberate is followed by coenzyme B biosynthesis in methonogenic archaea.

## Valine/isoleucine biosynthesis, pyruvate => valine / 2-oxobutanoate => isoleucine (module M00019, complete in this genome)
(1) Pyruvate => (S)-2-Acetolactate. (S)-2-Acetolactate + CO2 <=> 2 Pyruvate (R00226, EC 2.2.1.6). Catalysed by acetolactate synthase I/II/III large subunit: IAU68_05135; acetolactate synthase I/III small subunit: ilvN (IAU68_05140).
(2) (S)-2-Acetolactate <=> 3-Hydroxy-3-methyl-2-oxobutanoic acid (R05071, EC 1.1.1.86). Catalysed by ketol-acid reductoisomerase: ilvC (IAU68_05145).
(3) 3-Hydroxy-3-methyl-2-oxobutanoic acid => (R)-2,3-Dihydroxy-3-methylbutanoate. (R)-2,3-Dihydroxy-3-methylbutanoate + NADP+ <=> 3-Hydroxy-3-methyl-2-oxobutanoic acid + NADPH + H+ (R04440, EC 1.1.1.86). Catalysed by ketol-acid reductoisomerase: ilvC.
- Alternative to steps 2-3: (S)-2-Acetolactate => (R)-2,3-Dihydroxy-3-methylbutanoate. (R)-2,3-Dihydroxy-3-methylbutanoate + NADP+ <=> (S)-2-Acetolactate + NADPH + H+ (R04439, EC 1.1.1.86). Catalysed by ketol-acid reductoisomerase: ilvC.
(4) (R)-2,3-Dihydroxy-3-methylbutanoate => 3-Methyl-2-oxobutanoic acid. (R)-2,3-Dihydroxy-3-methylbutanoate <=> 3-Methyl-2-oxobutanoic acid + H2O (R04441, EC 4.2.1.9). Catalysed by dihydroxy-acid dehydratase: ilvD (IAU68_05125).
(5) 3-Methyl-2-oxobutanoic acid <=> L-Valine. L-Valine + 2-Oxoglutarate <=> 3-Methyl-2-oxobutanoic acid + L-Glutamate (R01214, EC 2.6.1.42). Catalysed by branched-chain amino acid aminotransferase: IAU68_08130.
(6) New starting compound: 2-Oxobutanoate => (S)-2-Aceto-2-hydroxybutanoate. Pyruvate + 2-Oxobutanoate <=> (S)-2-Aceto-2-hydroxybutanoate + CO2 (R08648, EC 2.2.1.6). Catalysed by acetolactate synthase I/II/III large subunit: IAU68_05135; acetolactate synthase I/III small subunit: ilvN.
(7) (S)-2-Aceto-2-hydroxybutanoate <=> (R)-3-Hydroxy-3-methyl-2-oxopentanoate (R05069, EC 1.1.1.86). Catalysed by ketol-acid reductoisomerase: ilvC.
(8) (R)-3-Hydroxy-3-methyl-2-oxopentanoate => (R)-2,3-Dihydroxy-3-methylpentanoate. (R)-2,3-Dihydroxy-3-methylpentanoate + NADP+ <=> (R)-3-Hydroxy-3-methyl-2-oxopentanoate + NADPH + H+ (R05068, EC 1.1.1.86). Catalysed by ketol-acid reductoisomerase: ilvC.
(9) (R)-2,3-Dihydroxy-3-methylpentanoate => (S)-3-Methyl-2-oxopentanoic acid. (R)-2,3-Dihydroxy-3-methylpentanoate <=> (S)-3-Methyl-2-oxopentanoic acid + H2O (R05070, EC 4.2.1.9). Catalysed by dihydroxy-acid dehydratase: ilvD.
(10) (S)-3-Methyl-2-oxopentanoic acid <=> L-Isoleucine. L-Isoleucine + 2-Oxoglutarate <=> (S)-3-Methyl-2-oxopentanoic acid + L-Glutamate (R02199, EC 2.6.1.42). Catalysed by branched-chain amino acid aminotransferase: IAU68_08130.

## Citrate cycle, first carbon oxidation, oxaloacetate => 2-oxoglutarate (module M00010, complete in this genome)
(1) Oxaloacetate + Acetyl-CoA => Citrate. Citrate + CoA <=> Acetyl-CoA + H2O + Oxaloacetate (R00351, EC 2.3.3.1). Catalysed by citrate synthase: IAU68_02980.
(2) Citrate => Isocitrate. Citrate <=> cis-Aconitate + H2O (R01325, EC 4.2.1.3). Catalysed by aconitate hydratase: acnA (IAU68_06075). Then: Isocitrate <=> cis-Aconitate + H2O (R01900, EC 4.2.1.3). Catalysed by aconitate hydratase: acnA. Alternatively: Citrate <=> Isocitrate (R01324, EC 4.2.1.3). Catalysed by aconitate hydratase: acnA.
(3) Isocitrate => 2-Oxoglutarate. Isocitrate + NADP+ <=> Oxalosuccinate + NADPH + H+ (R01899, EC 1.1.1.42). Catalysed by isocitrate dehydrogenase: IAU68_02140. Then: Oxalosuccinate <=> 2-Oxoglutarate + CO2 (R00268, EC 1.1.1.42). Catalysed by isocitrate dehydrogenase: IAU68_02140. Alternatively: Isocitrate + NADP+ <=> 2-Oxoglutarate + CO2 + NADPH + H+ (R00267, EC 1.1.1.42). Catalysed by isocitrate dehydrogenase: IAU68_02140.

## Leucine biosynthesis, 2-oxoisovalerate => 2-oxoisocaproate (module M00432, complete in this genome)
(1) 3-Methyl-2-oxobutanoic acid + Acetyl-CoA => alpha-Isopropylmalate. alpha-Isopropylmalate + CoA <=> Acetyl-CoA + 3-Methyl-2-oxobutanoic acid + H2O (R01213, EC 2.3.3.13). Catalysed by 2-isopropylmalate synthase: leuA (IAU68_00675).
(2) alpha-Isopropylmalate => (2R,3S)-3-Isopropylmalate. alpha-Isopropylmalate <=> 2-Isopropylmaleate + H2O (R03968, EC 4.2.1.33). Catalysed by 3-isopropylmalate/(R)-2-methylmalate dehydratase large subunit: leuC (IAU68_05290); 3-isopropylmalate/(R)-2-methylmalate dehydratase small subunit: leuD (IAU68_05295). Then: (2R,3S)-3-Isopropylmalate <=> 2-Isopropylmaleate + H2O (R04001, EC 4.2.1.33). Catalysed by 3-isopropylmalate/(R)-2-methylmalate dehydratase large subunit: leuC; 3-isopropylmalate/(R)-2-methylmalate dehydratase small subunit: leuD.
(3) (2R,3S)-3-Isopropylmalate => 4-Methyl-2-oxopentanoate. (2R,3S)-3-Isopropylmalate + NAD+ <=> (2S)-2-Isopropyl-3-oxosuccinate + NADH + H+ (R04426, EC 1.1.1.85). Catalysed by 3-isopropylmalate dehydrogenase: IAU68_05175. Then: 4-Methyl-2-oxopentanoate + CO2 <=> (2S)-2-Isopropyl-3-oxosuccinate (R01652). Non-enzymatic.

## Isoleucine biosynthesis, pyruvate => 2-oxobutanoate (module M00535, partly present)
(1) Pyruvate => (R)-2-Methylmalate. Reaction R07399. No gene is listed for this step.
(2) (R)-2-Methylmalate => 2-Methylmaleate. (R)-2-Methylmalate <=> 2-Methylmaleate + H2O (R03896, EC 4.2.1.35). Catalysed by 3-isopropylmalate/(R)-2-methylmalate dehydratase large subunit: leuC; 3-isopropylmalate/(R)-2-methylmalate dehydratase small subunit: leuD.
(3) 2-Methylmaleate => D-erythro-3-Methylmalate. 2-Methylmaleate + H2O <=> D-erythro-3-Methylmalate (R03898, EC 4.2.1.35). Catalysed by 3-isopropylmalate/(R)-2-methylmalate dehydratase large subunit: leuC; 3-isopropylmalate/(R)-2-methylmalate dehydratase small subunit: leuD.
(4) D-erythro-3-Methylmalate => 2-Oxobutanoate. 2-Oxobutanoate + CO2 + NADH + H+ <=> D-erythro-3-Methylmalate + NAD+ (R00994, EC 1.1.1.85). Catalysed by 3-isopropylmalate dehydrogenase: IAU68_05175.

## Further reactions
- L-Glutamate => N-Acetyl-L-glutamate. Acetyl-CoA + L-Glutamate <=> CoA + N-Acetyl-L-glutamate (R00259, EC 2.3.1.1). Catalysed by N-acetylglutamate synthase: IAU68_10135.
- L-Aspartate => 4-Phospho-L-aspartate. ATP + L-Aspartate <=> ADP + 4-Phospho-L-aspartate (R00480, EC 2.7.2.4). Catalysed by aspartate kinase: IAU68_00685.
- 4-Phospho-L-aspartate => L-Aspartate 4-semialdehyde. L-Aspartate 4-semialdehyde + Orthophosphate + NADP+ <=> 4-Phospho-L-aspartate + NADPH + H+ (R02291, EC 1.2.1.11). Catalysed by aspartate-semialdehyde dehydrogenase: IAU68_00690.
- 2-Oxoglutarate <=> L-Glutamate. L-Alanine + 2-Oxoglutarate <=> Pyruvate + L-Glutamate (R00258, EC 2.6.1.2). Catalysed by alanine-synthesizing transaminase: IAU68_10465.
- 2-Oxoglutarate => Succinyl-CoA. 2-Oxoglutarate + CoA + NAD+ <=> Succinyl-CoA + CO2 + NADH + H+ (R08549, EC 1.2.1.105). Catalysed by dihydrolipoyl dehydrogenase: lpdA (IAU68_01000); multifunctional 2-oxoglutarate metabolism enzyme: IAU68_04640.
- 2-Oxoadipate => Glutaryl-CoA. 2-Oxoadipate + CoA + NAD+ <=> Glutaryl-CoA + CO2 + NADH + H+ (R01933, EC 1.2.1.-). Catalysed by dihydrolipoyl dehydrogenase: lpdA.
- Pyruvate => Acetyl-CoA. Pyruvate + CoA + NAD+ <=> Acetyl-CoA + CO2 + NADH + H+ (R00209, EC 1.2.1.104). Catalysed by pyruvate dehydrogenase E1 component: aceE (IAU68_08335); dihydrolipoyl dehydrogenase: lpdA; pyruvate dehydrogenase E2 component (dihydrolipoyllysine-residue acetyltransferase): sucB (IAU68_08145).
- (S)-2-Acetolactate => (R)-Acetoin. (S)-2-Acetolactate <=> (R)-Acetoin + CO2 (R02948, EC 4.1.1.5). Catalysed by acetolactate decarboxylase: budA (IAU68_02315).
- 3-Methyl-2-oxobutanoic acid => 2-Methylpropanoyl-CoA. 3-Methyl-2-oxobutanoic acid + CoA + NAD+ <=> 2-Methylpropanoyl-CoA + CO2 + NADH + H+ (R01210, EC 1.2.1.25). Catalysed by dihydrolipoyl dehydrogenase: lpdA.
- 2-Oxobutanoate <=> (S)-2-Aminobutanoate. (S)-2-Aminobutanoate + 2-Oxoglutarate <=> 2-Oxobutanoate + L-Glutamate (R10991, EC 2.6.1.42). Catalysed by branched-chain amino acid aminotransferase: IAU68_08130.
- (S)-3-Methyl-2-oxopentanoic acid => (S)-2-Methylbutanoyl-CoA. (S)-3-Methyl-2-oxopentanoic acid + CoA + NAD+ <=> (S)-2-Methylbutanoyl-CoA + CO2 + NADH + H+ (R03171, EC 1.2.1.25). Catalysed by dihydrolipoyl dehydrogenase: lpdA.
- alpha-Isopropylmalate => (2R,3S)-3-Isopropylmalate. (2R,3S)-3-Isopropylmalate <=> alpha-Isopropylmalate (R10170, EC 4.2.1.33). Catalysed by 3-isopropylmalate/(R)-2-methylmalate dehydratase large subunit: leuC; 3-isopropylmalate/(R)-2-methylmalate dehydratase small subunit: leuD.
- (2R,3S)-3-Isopropylmalate => 4-Methyl-2-oxopentanoate. (2R,3S)-3-Isopropylmalate + NAD+ <=> 4-Methyl-2-oxopentanoate + CO2 + NADH + H+ (R10052, EC 1.1.1.85). Catalysed by 3-isopropylmalate dehydrogenase: IAU68_05175.
- 4-Methyl-2-oxopentanoate <=> L-Leucine. L-Leucine + 2-Oxoglutarate <=> 4-Methyl-2-oxopentanoate + L-Glutamate (R01090, EC 2.6.1.42). Catalysed by branched-chain amino acid aminotransferase: IAU68_08130.
- 4-Methyl-2-oxopentanoate => 3-Methylbutanoyl-CoA. 4-Methyl-2-oxopentanoate + CoA + NAD+ <=> 3-Methylbutanoyl-CoA + CO2 + NADH + H+ (R01651, EC 1.2.1.25). Catalysed by dihydrolipoyl dehydrogenase: lpdA.
- 2-(2'-Methylthio)ethylmalic acid <=> 3-(2'-Methylthio)ethylmalic acid (R08620, EC 4.2.1.170). Catalysed by 3-isopropylmalate/(R)-2-methylmalate dehydratase large subunit: leuC.
- Links 2-Oxo-5-methylthiopentanoic acid and Homomethionine. 2-Oxo-5-methylthiopentanoic acid + L-Amino acid <=> Homomethionine + 2-Oxo acid (R08622, EC 2.6.1.-). Catalysed by branched-chain amino acid aminotransferase: IAU68_08130.
- 2-(3'-Methylthio)propylmalic acid <=> 3-(3'-Methylthio)propylmalic acid (R08624, EC 4.2.1.170). Catalysed by 3-isopropylmalate/(R)-2-methylmalate dehydratase large subunit: leuC.
- Links 2-Oxo-6-methylthiohexanoic acid and Dihomomethionine. 2-Oxo-6-methylthiohexanoic acid + L-Amino acid <=> Dihomomethionine + 2-Oxo acid (R08626, EC 2.6.1.-). Catalysed by branched-chain amino acid aminotransferase: IAU68_08130.
- 2-(4'-Methylthio)butylmalic acid <=> 3-(4'-Methylthio)butylmalic acid (R08628, EC 4.2.1.170). Catalysed by 3-isopropylmalate/(R)-2-methylmalate dehydratase large subunit: leuC.
- 2-(5'-Methylthio)pentylmalic acid <=> 3-(5'-Methylthio)pentylmalic acid (R08634, EC 4.2.1.170). Catalysed by 3-isopropylmalate/(R)-2-methylmalate dehydratase large subunit: leuC.
- 2-(6'-Methylthio)hexylmalic acid <=> 3-(6'-Methylthio)hexylmalic acid (R08641, EC 4.2.1.170). Catalysed by 3-isopropylmalate/(R)-2-methylmalate dehydratase large subunit: leuC.
- 2-(7'-Methylthio)heptylmalic acid <=> 3-(7'-Methylthio)heptylmalic acid (R08645, EC 4.2.1.170). Catalysed by 3-isopropylmalate/(R)-2-methylmalate dehydratase large subunit: leuC.

## Modules complete in this genome
- Valine/isoleucine biosynthesis, pyruvate => valine / 2-oxobutanoate => isoleucine (M00019)
- Citrate cycle, first carbon oxidation, oxaloacetate => 2-oxoglutarate (M00010)
- Citrate cycle, second carbon oxidation, 2-oxoglutarate => oxaloacetate (M00011)
- Leucine biosynthesis, 2-oxoisovalerate => 2-oxoisocaproate (M00432)
- Pyruvate oxidation, pyruvate => acetyl-CoA (M00307)

## Related pathways
- Citrate cycle (TCA cycle); Arginine biosynthesis; Alanine, aspartate and glutamate metabolism; Glycine, serine and threonine metabolism; Cysteine and methionine metabolism; Valine, leucine and isoleucine biosynthesis; Lysine biosynthesis; Lysine degradation; Pyruvate metabolism; Propanoate metabolism; Methane metabolism
